# Cardiolipin Biosynthesis CL(16:1(9Z)/18:1(11Z)/18:1(9Z)/18:2(9Z,12Z)) (SMP0093129, PW094150)

Organism: Rattus norvegicus
Category: Metabolic

## Reactions
1. NADH + Dihydroxyacetone phosphate + Hydrogen Ion => NAD + Glycerol 3-phosphate; catalysed by Glycerol-3-phosphate dehydrogenase [NAD(+)], cytoplasmic (Gpd1l)
2. Palmitoleyl-CoA + Glycerol 3-phosphate => Coenzyme A + LPA(16:1(9Z)/0:0); catalysed by Glycerol-3-phosphate acyltransferase 2, mitochondrial (Gpat2)
3. LPA(16:1(9Z)/0:0) + cis-Vaccenoyl-CoA => Coenzyme A + PA(16:1(9Z)/18:1(11Z)); catalysed by 1-acylglycerol-3-phosphate O-acyltransferase 1
4. Transport: PA(16:1(9Z)/18:1(11Z)) [Mitochondrial Outer Membrane] => PA(16:1(9Z)/18:1(11Z)) [Mitochondrial Inner Membrane]
5. PA(16:1(9Z)/18:1(11Z)) + Cytidine triphosphate => CDP-DG(16:1(9Z)/18:1(11Z)) + Pyrophosphate; catalysed by Phosphatidate cytidylyltransferase (Cds2); EC 2.7.7.41
6. CDP-DG(16:1(9Z)/18:1(11Z)) + Glycerol 3-phosphate => Cytidine monophosphate + PGP(16:1(9Z)/18:1(11Z)); catalysed by CDP-diacylglycerol--glycerol-3-phosphate 3-phosphatidyltransferase (Pgs1); EC 2.7.8.5
7. Water + PGP(16:1(9Z)/18:1(11Z)) => PG(16:1(9Z)/18:1(11Z)) + Phosphate; catalysed by Phosphatidylglycerophosphatase and protein-tyrosine phosphatase 1 (Ptpmt1)
8. CDP-DG(18:1(9Z)/18:2(9Z,12Z)) + PG(16:1(9Z)/18:1(11Z)) => Cytidine monophosphate + CL(16:1(9Z)/18:1(11Z)/18:1(9Z)/18:2(9Z,12Z)); catalysed by Cardiolipin synthase (CMP-forming) (Crls1)

## Linked pathways
Glycolysis via Dihydroxyacetone phosphate

## Proteins
Phosphatidate cytidylyltransferase (Cds2, G3V8W2); Phosphatidylglycerophosphatase and protein-tyrosine phosphatase 1 (Ptpmt1, G3V7B6); CDP-diacylglycerol--glycerol-3-phosphate 3-phosphatidyltransferase (Pgs1, D4A5W8); Cardiolipin synthase (CMP-forming) (Crls1, Q5U2V5); Glycerol-3-phosphate dehydrogenase [NAD(+)] (Gpd1l, D3ZAP9); Glycerol-3-phosphate acyltransferase 2, mitochondrial (Gpat2, D3ZI76); 1-acylglycerol-3-phosphate O-acyltransferase 1

## Metabolites
CDP-DG(16:1(9Z)/18:1(11Z)); CDP-DG(18:1(9Z)/18:2(9Z,12Z)); CL(16:1(9Z)/18:1(11Z)/18:1(9Z)/18:2(9Z,12Z)); Coenzyme A; Cytidine monophosphate; Cytidine triphosphate; Dihydroxyacetone phosphate; Glycerol 3-phosphate; Hydrogen Ion; LPA(16:1(9Z)/0:0); NAD; NADH; PA(16:1(9Z)/18:1(11Z)); PG(16:1(9Z)/18:1(11Z)); PGP(16:1(9Z)/18:1(11Z)); Palmitoleyl-CoA; Phosphate; Pyrophosphate; Water; cis-Vaccenoyl-CoA

## Description
Cardiolipin (CL) is an important component of the inner mitochondrial membrane where it constitutes about 20% of the total lipid composition. It is essential for the optimal function of numerous enzymes that are involved in mitochondrial energy metabolism (Wikipedia). Cardiolipin biosynthesis occurs mainly in the mitochondria, but there also exists an alternative synthesis route for CDP-diacylglycerol that takes place in the endoplasmic reticulum. This second route may supplement this pathway. All membrane-localized enzymes are coloured dark green in the image. First, dihydroxyacetone phosphate (or glycerone phosphate) from glycolysis is used by the cytosolic enzyme glycerol-3-phosphate dehydrogenase [NAD(+)] to synthesize sn-glycerol 3-phosphate. Second, the mitochondrial outer membrane enzyme glycerol-3-phosphate acyltransferase esterifies an acyl-group to the sn-1 position of sn-glycerol 3-phosphate to form 1-acyl-sn-glycerol 3-phosphate (lysophosphatidic acid or LPA). Third, the enzyme 1-acyl-sn-glycerol-3-phosphate acyltransferase converts LPA into phosphatidic acid (PA or 1,2-diacyl-sn-glycerol 3-phosphate) by esterifying an acyl-group to the sn-2 position of the glycerol backbone. PA is then transferred to the inner mitochondrial membrane to continue cardiolipin synthesis. Fourth, magnesium-dependent phosphatidate cytidylyltransferase catalyzes the conversion of PA into CDP-diacylglycerol. Fifth, CDP-diacylglycerol--glycerol-3-phosphate 3-phosphatidyltransferase synthesizes phosphatidylglycerophosphate (PGP). Sixth, phosphatidylglycerophosphatase and protein-tyrosine phosphatase dephosphorylates PGP to form phosphatidylglycerol (PG). Last, cardiolipin synthase catalyzes the synthesis of cardiolipin by transferring a phosphatidyl group from a second CDP-diacylglycerol to PG. It requires a divalent metal cation cofactor.